PlantCoreMetabolism v1.3.0 (lisa-schoenherr/BHAC_C3_C4_model): folatetransformations
Organism: an organism or community that the file does not name
11 reactions.

1. HOMOCYSMETB12-RXN:5-methyltetrahydrofolate--homocysteine S-methyltransferase (HOMOCYSMETB12_RXN_p), EC 2.1.1.13
   HOMO-CYS + 5-METHYL-THF → Tetrahydrofolate + L-Methionine  (plastid)

2. FORMATETHFLIG-RXN:Formate--tetrahydrofolate ligase (FORMATETHFLIG_RXN_p), EC 6.3.4.3
   0.4 H+ [plastid] + Formate [plastid] + Tetrahydrofolate [plastid] + ATP [plastid] → 10-FORMYL-THF [plastid] + ADP [plastid] + Pi [cytoplasm]

3. FORMYLTHFDEFORMYL-RXN:Formyltetrahydrofolate deformylase (FORMYLTHFDEFORMYL_RXN_p), EC 3.5.1.10
   H2O + 10-FORMYL-THF → H+ + Formate + Tetrahydrofolate  (plastid)

4. GLYOHMETRANS-RXN:NIL (GLYOHMETRANS_RXN_p), EC 2.1.2.1
   Tetrahydrofolate + L-Serine ⇌ Glycine + H2O + METHYLENE-THF  (plastid)

5. GLYOHMETRANS-RXN:NIL (GLYOHMETRANS_RXN_m), EC 2.1.2.1
   L-Serine + Tetrahydrofolate ⇌ METHYLENE-THF + Glycine + H2O  (mitochondrion)

6. GCVMULTI-RXN:NIL (GCVMULTI_RXN_m)
   Tetrahydrofolate + Glycine + NAD → CARBON-DIOXIDE + NH3 + METHYLENE-THF + NADH  (mitochondrion)

7. HOMOCYSMETB12-RXN:5-methyltetrahydrofolate--homocysteine S-methyltransferase (HOMOCYSMETB12_RXN_c), EC 2.1.1.13
   HOMO-CYS + 5-METHYL-THF → L-Methionine + Tetrahydrofolate  (cytoplasm)

8. GLYOHMETRANS-RXN:NIL (GLYOHMETRANS_RXN_c), EC 2.1.2.1
   L-Serine + Tetrahydrofolate ⇌ Glycine + H2O + METHYLENE-THF  (cytoplasm)

9. 1.5.1.20-RXN:Methylenetetrahydrofolate reductase (NADPH) (1.5.1.20_RXN_c)
   H+ + NADH + METHYLENE-THF → 5-METHYL-THF + NAD  (cytoplasm)

10. METHYLENETHFDEHYDROG-NADP-RXN:Methylenetetrahydrofolate dehydrogenase (NADP+) (METHYLENETHFDEHYDROG_NADP_RXN_c), EC 1.5.1.5
   NADP + METHYLENE-THF → NADPH + 5-10-METHENYL-THF  (cytoplasm)

11. METHENYLTHFCYCLOHYDRO-RXN:Methenyltetrahydrofolate cyclohydrolase (METHENYLTHFCYCLOHYDRO_RXN_c), EC 3.5.4.9
   5-10-METHENYL-THF + H2O → H+ + 10-FORMYL-THF  (cytoplasm)